One subsystem of Clostridium_cellulosi_CS-4-4_SEED_model (LuisSoares/MMinte), a genome-scale metabolic model of [Clostridium] cellulosi: 105 reactions and 162 genes (part 1 of 2).
The model file names no subsystems; reactions are grouped by the subsystem or pathway that their identifiers have in BiGG, VMH, KEGG or MetaCyc, so a group may be only a fragment of its pathway.

1. nitrite transport in via proton symport reversible
   H+ [extracellular_0] + Nitrite [extracellular_0] <-> H+ [cytosol_0] + Nitrite [cytosol_0]
   Genes: fig|1367212.3.peg.3393

2. Nitrate reductase (Menaquinol-8)
   2 H+ [cytosol_0] + Nitrate [cytosol_0] + Menaquinol 8 [cytosol_0] <-> H2O [cytosol_0] + 2 H+ [extracellular_0] + Nitrite [cytosol_0] + Menaquinone 8 [cytosol_0]
   Genes: fig|1367212.3.peg.2109

3. L-methionine R-oxide transport via ABC system
   H2O [cytosol_0] + ATP [cytosol_0] + L-methionine R-oxide [extracellular_0] -> ADP [cytosol_0] + Phosphate [cytosol_0] + H+ [cytosol_0] + L-methionine R-oxide [cytosol_0]
   Genes: (fig|1367212.3.peg.2845 or fig|1367212.3.peg.3405) and (fig|1367212.3.peg.3406 or fig|1367212.3.peg.2844) and unknown gene

4. Lead (Pb+2) ABC transporter
   H2O [cytosol_0] + ATP [cytosol_0] + Pb [cytosol_0] -> ADP [cytosol_0] + Phosphate [cytosol_0] + H+ [cytosol_0] + Pb [extracellular_0]
   Genes: fig|1367212.3.peg.3822 or fig|1367212.3.peg.5163 or fig|1367212.3.peg.2859 or fig|1367212.3.peg.1164 or fig|1367212.3.peg.4628

5. D xylose transport via ABC system
   H2O [cytosol_0] + ATP [cytosol_0] + Xylose [extracellular_0] -> ADP [cytosol_0] + Phosphate [cytosol_0] + H+ [cytosol_0] + Xylose [cytosol_0]
   Genes: unknown gene and fig|1367212.3.peg.4436 and unknown gene

6. D-xylose transport in via proton symport
   H+ [extracellular_0] + Xylose [extracellular_0] <-> H+ [cytosol_0] + Xylose [cytosol_0]
   Genes: fig|1367212.3.peg.5087

7. oligopeptide transporting ATPase, EC 3.6.3.23, 3.A.1.5.-
   H2O [cytosol_0] + ATP [cytosol_0] + L-alanylglycine [extracellular_0] -> ADP [cytosol_0] + Phosphate [cytosol_0] + H+ [cytosol_0] + L-alanylglycine [cytosol_0]
   Genes: (fig|1367212.3.peg.4104 or fig|1367212.3.peg.4698 or fig|1367212.3.peg.1568 or fig|1367212.3.peg.996 or fig|1367212.3.peg.202) or (fig|1367212.3.peg.1570 or fig|1367212.3.peg.200 or fig|1367212.3.peg.4696 or fig|1367212.3.peg.4106 or fig|1367212.3.peg.994) or (fig|1367212.3.peg.995 or fig|1367212.3.peg.4697 or fig|1367212.3.peg.1569 or fig|1367212.3.peg.4105 or fig|1367212.3.peg.201) or (fig|1367212.3.peg.3398 or fig|1367212.3.peg.4108 or fig|1367212.3.peg.997 or fig|1367212.3.peg.5425 or fig|1367212.3.peg.204)

8. Dipeptide transport via ABC system (ala-thr), EC 3.A.1.5.-
   H2O [cytosol_0] + ATP [cytosol_0] + ala-L-Thr-L [extracellular_0] -> ADP [cytosol_0] + Phosphate [cytosol_0] + H+ [cytosol_0] + ala-L-Thr-L [cytosol_0]
   Genes: (fig|1367212.3.peg.4104 or fig|1367212.3.peg.4698 or fig|1367212.3.peg.1568 or fig|1367212.3.peg.996 or fig|1367212.3.peg.202) or (fig|1367212.3.peg.1570 or fig|1367212.3.peg.200 or fig|1367212.3.peg.4696 or fig|1367212.3.peg.4106 or fig|1367212.3.peg.994) or (fig|1367212.3.peg.995 or fig|1367212.3.peg.4697 or fig|1367212.3.peg.1569 or fig|1367212.3.peg.4105 or fig|1367212.3.peg.201) or (fig|1367212.3.peg.3398 or fig|1367212.3.peg.4108 or fig|1367212.3.peg.997 or fig|1367212.3.peg.5425 or fig|1367212.3.peg.204)

9. phosphate ABC transporter permease protein
   PPi [cytosol_0] + H+ [cytosol_0] -> PPi [extracellular_0] + H+ [extracellular_0]
   Genes: fig|1367212.3.peg.3200 or fig|1367212.3.peg.1314 or fig|1367212.3.peg.5280

10. Dipeptide transport via ABC system (ala-glu), EC 3.A.1.5.-
   H2O [cytosol_0] + ATP [cytosol_0] + ala-L-glu-L [extracellular_0] -> ADP [cytosol_0] + Phosphate [cytosol_0] + H+ [cytosol_0] + ala-L-glu-L [cytosol_0]
   Genes: (fig|1367212.3.peg.4104 or fig|1367212.3.peg.4698 or fig|1367212.3.peg.1568 or fig|1367212.3.peg.996 or fig|1367212.3.peg.202) or (fig|1367212.3.peg.1570 or fig|1367212.3.peg.200 or fig|1367212.3.peg.4696 or fig|1367212.3.peg.4106 or fig|1367212.3.peg.994) or (fig|1367212.3.peg.995 or fig|1367212.3.peg.4697 or fig|1367212.3.peg.1569 or fig|1367212.3.peg.4105 or fig|1367212.3.peg.201) or (fig|1367212.3.peg.3398 or fig|1367212.3.peg.4108 or fig|1367212.3.peg.997 or fig|1367212.3.peg.5425 or fig|1367212.3.peg.204)

11. NaProline L symporter
   L-Proline [extracellular_0] + Na+ [extracellular_0] <-> L-Proline [cytosol_0] + Na+ [cytosol_0]
   Genes: fig|1367212.3.peg.2798

12. Cadmium translocating P type ATPase, EC 3.6.3.3, 3.6.3.46, 3.A.3.-.-
   H2O [cytosol_0] + ATP [cytosol_0] + Cd2+ [cytosol_0] -> ADP [cytosol_0] + Phosphate [cytosol_0] + H+ [cytosol_0] + Cd2+ [extracellular_0]
   Genes: fig|1367212.3.peg.3822 or fig|1367212.3.peg.5163 or fig|1367212.3.peg.2859 or fig|1367212.3.peg.1164 or fig|1367212.3.peg.4628

13. ATP phosphohydrolase disaccharide importing, EC 3.6.3.18
   H2O [cytosol_0] + ATP [cytosol_0] + LACT [extracellular_0] -> ADP [cytosol_0] + Phosphate [cytosol_0] + H+ [cytosol_0] + LACT [cytosol_0]
   Genes: (fig|1367212.3.peg.2708 or fig|1367212.3.peg.2375 or fig|1367212.3.peg.4906) and (fig|1367212.3.peg.4908 or fig|1367212.3.peg.2376 or fig|1367212.3.peg.1307 or fig|1367212.3.peg.2709) and (fig|1367212.3.peg.4907 or fig|1367212.3.peg.2710 or fig|1367212.3.peg.2377)

14. Cob(1)alamin transport via ABC system, EC 3.6.3.33
   H2O [cytosol_0] + ATP [cytosol_0] + Cbl [extracellular_0] -> ADP [cytosol_0] + Phosphate [cytosol_0] + H+ [cytosol_0] + Cbl [cytosol_0]
   Genes: unknown gene and fig|1367212.3.peg.2384 and fig|1367212.3.peg.2383 and fig|1367212.3.peg.2382

15. H2Ot5
   H2O [cytosol_0] -> H2O [extracellular_0]
   Genes: unknown gene

16. nonpolar amino acid transporting ATPase, EC 3.6.3.22
   H2O [cytosol_0] + ATP [cytosol_0] + L-Leucine [extracellular_0] -> ADP [cytosol_0] + Phosphate [cytosol_0] + H+ [cytosol_0] + L-Leucine [cytosol_0]
   Genes: fig|1367212.3.peg.4579 or fig|1367212.3.peg.4575 or fig|1367212.3.peg.4577 or fig|1367212.3.peg.4578 or fig|1367212.3.peg.4576

17. Branched chain amino acid:H+ symporter (Leucine)
   H+ [extracellular_0] + L-Leucine [extracellular_0] <-> H+ [cytosol_0] + L-Leucine [cytosol_0]
   Genes: fig|1367212.3.peg.422

18. chromate transport out via proton antiport, EC 2.A.51.-.-
   H+ [extracellular_0] + chromate [cytosol_0] <-> H+ [cytosol_0] + chromate [extracellular_0]
   Genes: fig|1367212.3.peg.4325 or fig|1367212.3.peg.4324

19. oligopeptide transporting ATPase, EC 3.6.3.23, 3.A.1.5.-
   H2O [cytosol_0] + ATP [cytosol_0] + Cys-Gly [extracellular_0] -> ADP [cytosol_0] + Phosphate [cytosol_0] + H+ [cytosol_0] + Cys-Gly [cytosol_0]
   Genes: (fig|1367212.3.peg.4104 or fig|1367212.3.peg.4698 or fig|1367212.3.peg.1568 or fig|1367212.3.peg.996 or fig|1367212.3.peg.202) or (fig|1367212.3.peg.1570 or fig|1367212.3.peg.200 or fig|1367212.3.peg.4696 or fig|1367212.3.peg.4106 or fig|1367212.3.peg.994) or (fig|1367212.3.peg.995 or fig|1367212.3.peg.4697 or fig|1367212.3.peg.1569 or fig|1367212.3.peg.4105 or fig|1367212.3.peg.201) or (fig|1367212.3.peg.3398 or fig|1367212.3.peg.4108 or fig|1367212.3.peg.997 or fig|1367212.3.peg.5425 or fig|1367212.3.peg.204)

20. Ammonia transport via diffusion
   NH3 [extracellular_0] <-> NH3 [cytosol_0]
   Genes: fig|1367212.3.peg.2022 or fig|1367212.3.peg.410

21. hexanesulfonate transport via ABC system
   H2O [cytosol_0] + ATP [cytosol_0] + hexanesulfonate [extracellular_0] -> ADP [cytosol_0] + Phosphate [cytosol_0] + H+ [cytosol_0] + hexanesulfonate [cytosol_0]
   Genes: unknown genes and (fig|1367212.3.peg.3568 or fig|1367212.3.peg.3957 or fig|1367212.3.peg.3983)

22. iron (II) transport via ABC system
   H2O [cytosol_0] + ATP [cytosol_0] + Fe2+ [extracellular_0] -> ADP [cytosol_0] + Phosphate [cytosol_0] + H+ [cytosol_0] + Fe2+ [cytosol_0]
   Genes: fig|1367212.3.peg.2485 or fig|1367212.3.peg.2114 or fig|1367212.3.peg.3950 or fig|1367212.3.peg.426

23. maltose transport via PEP:Pyr PTS
   Phosphoenolpyruvate [cytosol_0] + Maltose [extracellular_0] <-> Pyruvate [cytosol_0] + maltose-6-phosphate [cytosol_0]
   Genes: unknown genes and fig|1367212.3.peg.2272 and fig|1367212.3.peg.2272

24. D-mannose transport via PEP:Pyr PTS
   Phosphoenolpyruvate [cytosol_0] + D-Mannose [extracellular_0] <-> Pyruvate [cytosol_0] + D-mannose-6-phosphate [cytosol_0]
   Genes: fig|1367212.3.peg.4689

25. D glucose transport via PEP Pyr PTS
   D-Glucose [extracellular_0] + Phosphoenolpyruvate [cytosol_0] <-> Pyruvate [cytosol_0] + D-glucose-6-phosphate [cytosol_0]
   Genes: unknown genes and fig|1367212.3.peg.2273) or unknown genes and fig|1367212.3.peg.2273) or (fig|1367212.3.peg.2272 and fig|1367212.3.peg.2272)

26. cellobiose transport via PEP:Pyr PTS
   Phosphoenolpyruvate [cytosol_0] + CELB [extracellular_0] <-> Pyruvate [cytosol_0] + cellobiose 6-phoshate [cytosol_0]
   Genes: ((fig|1367212.3.peg.5406 or fig|1367212.3.peg.5242 or fig|1367212.3.peg.5246) and (fig|1367212.3.peg.5404 or fig|1367212.3.peg.5250 or fig|1367212.3.peg.5244)) or (fig|1367212.3.peg.5243 or fig|1367212.3.peg.5249 or fig|1367212.3.peg.5405)

27. oligopeptide transporting ATPase, EC 3.6.3.23, 3.A.1.5.-
   H2O [cytosol_0] + ATP [cytosol_0] + Gly-Met [extracellular_0] -> ADP [cytosol_0] + Phosphate [cytosol_0] + H+ [cytosol_0] + Gly-Met [cytosol_0]
   Genes: (fig|1367212.3.peg.4104 or fig|1367212.3.peg.4698 or fig|1367212.3.peg.1568 or fig|1367212.3.peg.996 or fig|1367212.3.peg.202) or (fig|1367212.3.peg.1570 or fig|1367212.3.peg.200 or fig|1367212.3.peg.4696 or fig|1367212.3.peg.4106 or fig|1367212.3.peg.994) or (fig|1367212.3.peg.995 or fig|1367212.3.peg.4697 or fig|1367212.3.peg.1569 or fig|1367212.3.peg.4105 or fig|1367212.3.peg.201) or (fig|1367212.3.peg.3398 or fig|1367212.3.peg.4108 or fig|1367212.3.peg.997 or fig|1367212.3.peg.5425 or fig|1367212.3.peg.204)

28. phosphate transporting ATPase, EC 3.6.3.27, 3.A.1.7.-, 7.3.2.1
   H2O [cytosol_0] + ATP [cytosol_0] + Phosphate [extracellular_0] <-> ADP [cytosol_0] + 2 Phosphate [cytosol_0] + H+ [cytosol_0]
   Genes: (fig|1367212.3.peg.2390 or fig|1367212.3.peg.1035) and (fig|1367212.3.peg.2392 or fig|1367212.3.peg.1037) and (fig|1367212.3.peg.2391 or fig|1367212.3.peg.1036) and (fig|1367212.3.peg.1038 or fig|1367212.3.peg.2393)

29. nonpolar amino acid transporting ATPase, EC 3.6.3.22
   H2O [cytosol_0] + ATP [cytosol_0] + L-Methionine [extracellular_0] -> ADP [cytosol_0] + Phosphate [cytosol_0] + L-Methionine [cytosol_0] + H+ [cytosol_0]
   Genes: (fig|1367212.3.peg.2845 or fig|1367212.3.peg.3405) and (fig|1367212.3.peg.3406 or fig|1367212.3.peg.2844) and unknown gene

30. zinc transport via ABC system, EC 3.A.1.15.-, 7.2.2.s
   H2O [cytosol_0] + ATP [cytosol_0] + Zn2+ [extracellular_0] -> ADP [cytosol_0] + Phosphate [cytosol_0] + Zn2+ [cytosol_0] + H+ [cytosol_0]
   Genes: (fig|1367212.3.peg.1086 or fig|1367212.3.peg.788) and unknown genes

31. oligopeptide transporting ATPase, EC 3.6.3.23, 3.A.1.5.-
   H2O [cytosol_0] + ATP [cytosol_0] + ala-L-asp-L [extracellular_0] -> ADP [cytosol_0] + Phosphate [cytosol_0] + H+ [cytosol_0] + ala-L-asp-L [cytosol_0]
   Genes: (fig|1367212.3.peg.4104 or fig|1367212.3.peg.4698 or fig|1367212.3.peg.1568 or fig|1367212.3.peg.996 or fig|1367212.3.peg.202) or (fig|1367212.3.peg.1570 or fig|1367212.3.peg.200 or fig|1367212.3.peg.4696 or fig|1367212.3.peg.4106 or fig|1367212.3.peg.994) or (fig|1367212.3.peg.995 or fig|1367212.3.peg.4697 or fig|1367212.3.peg.1569 or fig|1367212.3.peg.4105 or fig|1367212.3.peg.201) or (fig|1367212.3.peg.3398 or fig|1367212.3.peg.4108 or fig|1367212.3.peg.997 or fig|1367212.3.peg.5425 or fig|1367212.3.peg.204)

32. Branched chain amino acid:H+ symporter (Isoleucine)
   H+ [extracellular_0] + L-Isoleucine [extracellular_0] <-> H+ [cytosol_0] + L-Isoleucine [cytosol_0]
   Genes: fig|1367212.3.peg.422

33. ethanesulfonate transport via ABC system
   H2O [cytosol_0] + ATP [cytosol_0] + ethanesulfonate [extracellular_0] -> ADP [cytosol_0] + Phosphate [cytosol_0] + H+ [cytosol_0] + ethanesulfonate [cytosol_0]
   Genes: unknown genes and (fig|1367212.3.peg.3568 or fig|1367212.3.peg.3957 or fig|1367212.3.peg.3983)

34. ATP phosphohydrolase taurine importing, EC 3.6.3.36, 3.A.1.17.-
   H2O [cytosol_0] + ATP [cytosol_0] + Taurine [extracellular_0] -> ADP [cytosol_0] + Phosphate [cytosol_0] + H+ [cytosol_0] + Taurine [cytosol_0]
   Genes: unknown genes and (fig|1367212.3.peg.3568 or fig|1367212.3.peg.3957 or fig|1367212.3.peg.3983)) or (fig|1367212.3.peg.3959 or fig|1367212.3.peg.3565)

35. Gly-Phe ABC transporters, EC 3.A.1.5.-
   H2O [cytosol_0] + ATP [cytosol_0] + Gly-Phe [extracellular_0] -> ADP [cytosol_0] + Phosphate [cytosol_0] + H+ [cytosol_0] + Gly-Phe [cytosol_0]
   Genes: (fig|1367212.3.peg.4104 or fig|1367212.3.peg.4698 or fig|1367212.3.peg.1568 or fig|1367212.3.peg.996 or fig|1367212.3.peg.202) or (fig|1367212.3.peg.1570 or fig|1367212.3.peg.200 or fig|1367212.3.peg.4696 or fig|1367212.3.peg.4106 or fig|1367212.3.peg.994) or (fig|1367212.3.peg.995 or fig|1367212.3.peg.4697 or fig|1367212.3.peg.1569 or fig|1367212.3.peg.4105 or fig|1367212.3.peg.201) or (fig|1367212.3.peg.3398 or fig|1367212.3.peg.4108 or fig|1367212.3.peg.997 or fig|1367212.3.peg.5425 or fig|1367212.3.peg.204)

36. spermidine transport via ABC system, EC 3.6.3.31
   H2O [cytosol_0] + ATP [cytosol_0] + Spermidine [extracellular_0] -> ADP [cytosol_0] + Phosphate [cytosol_0] + H+ [cytosol_0] + Spermidine [cytosol_0]
   Genes: unknown gene and (fig|1367212.3.peg.2582 or fig|1367212.3.peg.1983) and unknown genes

37. ferrichrome transport via ABC system
   H2O [cytosol_0] + ATP [cytosol_0] + Ferrichrome [extracellular_0] -> ADP [cytosol_0] + Phosphate [cytosol_0] + H+ [cytosol_0] + Ferrichrome [cytosol_0]
   Genes: fig|1367212.3.peg.2131 and fig|1367212.3.peg.2130 and fig|1367212.3.peg.2128

38. D methionine transport via ABC system, EC 7.4.2.j
   H2O [cytosol_0] + ATP [cytosol_0] + D-Methionine [extracellular_0] -> ADP [cytosol_0] + Phosphate [cytosol_0] + H+ [cytosol_0] + D-Methionine [cytosol_0]
   Genes: (fig|1367212.3.peg.2845 or fig|1367212.3.peg.3405) and (fig|1367212.3.peg.3406 or fig|1367212.3.peg.2844) and unknown gene

39. Gly-Cys ABC transporters, EC 3.A.1.5.-
   H2O [cytosol_0] + ATP [cytosol_0] + Gly-Cys [extracellular_0] -> ADP [cytosol_0] + Phosphate [cytosol_0] + H+ [cytosol_0] + Gly-Cys [cytosol_0]
   Genes: (fig|1367212.3.peg.4104 or fig|1367212.3.peg.4698 or fig|1367212.3.peg.1568 or fig|1367212.3.peg.996 or fig|1367212.3.peg.202) or (fig|1367212.3.peg.1570 or fig|1367212.3.peg.200 or fig|1367212.3.peg.4696 or fig|1367212.3.peg.4106 or fig|1367212.3.peg.994) or (fig|1367212.3.peg.995 or fig|1367212.3.peg.4697 or fig|1367212.3.peg.1569 or fig|1367212.3.peg.4105 or fig|1367212.3.peg.201) or (fig|1367212.3.peg.3398 or fig|1367212.3.peg.4108 or fig|1367212.3.peg.997 or fig|1367212.3.peg.5425 or fig|1367212.3.peg.204)

40. putrescine transport via ABC system, EC 3.6.3.31
   H2O [cytosol_0] + ATP [cytosol_0] + Putrescine [extracellular_0] -> ADP [cytosol_0] + Phosphate [cytosol_0] + H+ [cytosol_0] + Putrescine [cytosol_0]
   Genes: unknown gene and (fig|1367212.3.peg.2582 or fig|1367212.3.peg.1983) and unknown genes

41. NADH dehydrogenase (ubiquinone-8 & 3.5 protons), EC 1.6.5.3
   NADH [cytosol_0] + 4.5 H+ [cytosol_0] + Ubiquinone-8 [cytosol_0] <-> NAD [cytosol_0] + 3.5 H+ [extracellular_0] + Ubiquinol-8 [cytosol_0]
   Genes: unknown genes and fig|1367212.3.peg.288 and unknown genes

42. oligopeptide transporting ATPase, EC 3.6.3.23, 3.A.1.5.-
   H2O [cytosol_0] + ATP [cytosol_0] + Gly-Gln [extracellular_0] -> ADP [cytosol_0] + Phosphate [cytosol_0] + H+ [cytosol_0] + Gly-Gln [cytosol_0]
   Genes: (fig|1367212.3.peg.4104 or fig|1367212.3.peg.4698 or fig|1367212.3.peg.1568 or fig|1367212.3.peg.996 or fig|1367212.3.peg.202) or (fig|1367212.3.peg.1570 or fig|1367212.3.peg.200 or fig|1367212.3.peg.4696 or fig|1367212.3.peg.4106 or fig|1367212.3.peg.994) or (fig|1367212.3.peg.995 or fig|1367212.3.peg.4697 or fig|1367212.3.peg.1569 or fig|1367212.3.peg.4105 or fig|1367212.3.peg.201) or (fig|1367212.3.peg.3398 or fig|1367212.3.peg.4108 or fig|1367212.3.peg.997 or fig|1367212.3.peg.5425 or fig|1367212.3.peg.204)

43. riboflavin transport in via proton symport
   H+ [extracellular_0] + Riboflavin [extracellular_0] <-> H+ [cytosol_0] + Riboflavin [cytosol_0]
   Genes: fig|1367212.3.peg.2767 or fig|1367212.3.peg.3116

44. L arabinose transport via ABC system
   H2O [cytosol_0] + ATP [cytosol_0] + L-Arabinose [extracellular_0] -> ADP [cytosol_0] + Phosphate [cytosol_0] + H+ [cytosol_0] + L-Arabinose [cytosol_0]
   Genes: ((fig|1367212.3.peg.567 or fig|1367212.3.peg.2000 or fig|1367212.3.peg.3174 or fig|1367212.3.peg.3102 or fig|1367212.3.peg.2358 or fig|1367212.3.peg.1195) and (fig|1367212.3.peg.5233 or fig|1367212.3.peg.929 or fig|1367212.3.peg.2002 or fig|1367212.3.peg.568) and (fig|1367212.3.peg.3175 or fig|1367212.3.peg.2001 or fig|1367212.3.peg.3103 or fig|1367212.3.peg.657 or fig|1367212.3.peg.1196 or fig|1367212.3.peg.2357)) or (fig|1367212.3.peg.527 or fig|1367212.3.peg.2913) or (fig|1367212.3.peg.4432 or fig|1367212.3.peg.1050) or (fig|1367212.3.peg.1051 or fig|1367212.3.peg.4431) or ((fig|1367212.3.peg.3274 or fig|1367212.3.peg.3310) and unknown gene and (fig|1367212.3.peg.3311 or fig|1367212.3.peg.3275)) or (fig|1367212.3.peg.4430 or fig|1367212.3.peg.1052)

45. ATP phosphohydrolase disaccharide importing, EC 3.6.3.18
   H2O [cytosol_0] + ATP [cytosol_0] + Amylotriose [extracellular_0] -> ADP [cytosol_0] + Phosphate [cytosol_0] + H+ [cytosol_0] + Amylotriose [cytosol_0]
   Genes: (fig|1367212.3.peg.960 or fig|1367212.3.peg.2697 or fig|1367212.3.peg.4602 or fig|1367212.3.peg.3185) and (fig|1367212.3.peg.958 or fig|1367212.3.peg.4603) and unknown gene and (fig|1367212.3.peg.3184 or fig|1367212.3.peg.959 or fig|1367212.3.peg.2068 or fig|1367212.3.peg.4601)

46. ATP phosphohydrolase vitamin B12 importing, EC 3.6.3.33
   H2O [cytosol_0] + ATP [cytosol_0] + Vitamin B12r [extracellular_0] -> ADP [cytosol_0] + Phosphate [cytosol_0] + H+ [cytosol_0] + Vitamin B12r [cytosol_0]
   Genes: fig|1367212.3.peg.2384 and fig|1367212.3.peg.2383 and fig|1367212.3.peg.2382

47. glycine reversible transport via sodium symport
   Glycine [extracellular_0] + Na+ [extracellular_0] <-> Glycine [cytosol_0] + Na+ [cytosol_0]
   Genes: fig|1367212.3.peg.513

48. monosaccharide transporting ATPase, EC 3.6.3.17
   H2O [cytosol_0] + ATP [cytosol_0] + Thyminose [extracellular_0] -> ADP [cytosol_0] + Phosphate [cytosol_0] + H+ [cytosol_0] + Thyminose [cytosol_0]
   Genes: unknown gene and (fig|1367212.3.peg.5181 or fig|1367212.3.peg.4155) and (fig|1367212.3.peg.4403 or fig|1367212.3.peg.4156 or fig|1367212.3.peg.5180) and unknown gene

49. Maltose-ABC transport, EC 3.6.3.18, 3.6.3.19, 3.A.1.1.-
   H2O [cytosol_0] + ATP [cytosol_0] + Maltose [extracellular_0] -> ADP [cytosol_0] + Phosphate [cytosol_0] + H+ [cytosol_0] + Maltose [cytosol_0]
   Genes: ((fig|1367212.3.peg.567 or fig|1367212.3.peg.2000 or fig|1367212.3.peg.3174 or fig|1367212.3.peg.3102 or fig|1367212.3.peg.2358 or fig|1367212.3.peg.1195) and (fig|1367212.3.peg.5233 or fig|1367212.3.peg.929 or fig|1367212.3.peg.2002 or fig|1367212.3.peg.568) and (fig|1367212.3.peg.3175 or fig|1367212.3.peg.2001 or fig|1367212.3.peg.3103 or fig|1367212.3.peg.657 or fig|1367212.3.peg.1196 or fig|1367212.3.peg.2357)) or (fig|1367212.3.peg.527 or fig|1367212.3.peg.2913) or ((fig|1367212.3.peg.2708 or fig|1367212.3.peg.2375 or fig|1367212.3.peg.4906) and (fig|1367212.3.peg.4908 or fig|1367212.3.peg.2376 or fig|1367212.3.peg.1307 or fig|1367212.3.peg.2709) and (fig|1367212.3.peg.4907 or fig|1367212.3.peg.2710 or fig|1367212.3.peg.2377)) or ((fig|1367212.3.peg.960 or fig|1367212.3.peg.2697 or fig|1367212.3.peg.4602 or fig|1367212.3.peg.3185) and (fig|1367212.3.peg.958 or fig|1367212.3.peg.4603) and (fig|1367212.3.peg.3184 or fig|1367212.3.peg.959 or fig|1367212.3.peg.2068 or fig|1367212.3.peg.4601))

Subsystem: Transport